iML1515_trimmed (MathCancer/PhysiCell): Pyruvate metabolism
Organism: Escherichia coli str. K-12 substr. MG1655
9 reactions and 20 genes.
The model file names no subsystems; reactions are grouped by the subsystem or pathway that their identifiers have in BiGG, VMH, KEGG or MetaCyc, so a group may be only a fragment of its pathway.

- Acetate + ATP + CoA => Acetyl-CoA + AMP + Diphosphate in the cytosol. Acetyl-CoA synthetase (EC 6.2.1.1), encoded by acs [b4069].
- Acetaldehyde + CoA + NAD+ <=> Acetyl-CoA + H+ + NADH in the cytosol. Acetaldehyde dehydrogenase (acetylating) (EC 1.2.1.10), encoded by mhpF [b0351] or adhE [b1241].
- Acetyl-CoA + Phosphate <=> Acetyl phosphate + CoA in the cytosol. Phosphotransacetylase (EC 2.3.1.8), encoded by pta [b2297] or eutD [b2458].
- Acetate + ATP <=> Acetyl phosphate + ADP in the cytosol. Acetate kinase (EC 2.7.2.15, 2.7.2.1), encoded by ackA [b2296] or purT [b1849] or tdcD [b3115].
- CoA + 2 Flavodoxin semi oxidized + Pyruvate <=> Acetyl-CoA + CO2 + 2 Flavodoxin reduced + H+ in the cytosol. Pyruvate synthase, encoded by (ydbK [b1378] and fldA [b0684]) or (ydbK [b1378] and fldB [b2895]).
- Ethanol + NAD+ <=> Acetaldehyde + H+ + NADH in the cytosol. Alcohol dehydrogenase (ethanol) (EC 1.1.1.71, 1.1.1.1), encoded by adhE [b1241] or adhP [b1478].
- H+ + Oxaloacetate => CO2 + Pyruvate in the cytosol. Oxaloacetate decarboxylase (EC 4.1.1.3, 1.1.1.38, 1.1.1.40), encoded by eda [b1850].
- CoA + Pyruvate => Acetyl-CoA + Formate in the cytosol. Pyruvate formate lyase (EC 2.3.1.54), encoded by (pflA [b0902] and pflB [b0903]) or (pflA [b0902] and tdcE [b3114]) or (pflD [b3951] and pflC [b3952]) or (pflA [b0902] and pflB [b0903] and grcA [b2579]).
- D-Lactate + NAD+ <=> H+ + NADH + Pyruvate in the cytosol. D-lactate dehydrogenase (EC 1.1.1.28), encoded by ldhA [b1380].

Genes: mhpF, adhE, acs, pflA, pflB, tdcE, pflD, pflC, grcA, pta, eutD, ackA, purT, tdcD, adhP, eda, ldhA, ydbK, fldA, fldB